RAW264_7_without metabolites (mabouelkheirdepauw/modelwithoutmetabolites): Sphingolipid Metabolism
Organism: Mus musculus
15 reactions and 11 genes.

1. Sphingoid base-phosphate phosphatase (sphinganine 1-phosphatase), endoplasmic reticulum, EC 3.1.3.4
   H2O + Sphingosine 1-phosphate => Phosphate + Sphingosine  (endoplasmic_reticulum)
   Genes: Sgpp1

2. Serine C palmitoyltransferase, EC 2.3.1.50
   H+ + Palmitoyl-CoA (n-C16:0CoA) + L-Serine => 3-Dehydrosphinganine + CO2 + Coenzyme A  (cytoplasm)
   Genes: Sptlc1 and Sptlc2

3. 3 Dehydrosphinganine reductase, EC 1.1.1.102
   3-Dehydrosphinganine + H+ + Nicotinamide adenine dinucleotide phosphate - reduced => Nicotinamide adenine dinucleotide phosphate + Sphinganine  (cytoplasm)
   Genes: Kdsr

4. Dihydrosphingosine N-acyltransferase
   R total Coenzyme A + Sphinganine => Coenzyme A + dihydroceramide (homo sapiens) + H+  (cytoplasm)

5. Dihydroceramide desaturase
   dihydroceramide (homo sapiens) + Nicotinamide adenine dinucleotide phosphate => ceramide (homo sapiens) + H+ + Nicotinamide adenine dinucleotide phosphate - reduced  (cytoplasm)
   Genes: (Degs1) or (Degs1)

6. Ceramide kinase
   ATP + ceramide (homo sapiens) => ADP + Ceramide 1-phosphate + H+  (cytoplasm)
   Genes: (Cerk) or (Cerk)

7. Sphingomyelin synthase (homo sapiens)
   ceramide (homo sapiens) + Phosphatidylcholine (homo sapiens) => diacylglycerol (homo sapiens) + sphingomyelin (homo sapiens)  (cytoplasm)
   Genes: Sgms1

8. Sphingomyelin deacylase
   H2O + sphingomyelin (homo sapiens) => R total + sphingosylphosphorylcholine (homo sapiens)  (cytoplasm)

9. Sphingomyelinase
   H2O + sphingosylphosphorylcholine (homo sapiens) => Choline phosphate + H+ + Sphingosine  (cytoplasm)

10. Sphingosine kinase, EC 2.7.1.91
   ATP + Sphingosine => ADP + H+ + Sphingosine 1-phosphate  (cytoplasm)
   Genes: Sphk2

11. Dihydroceramide desaturase
   dihydroceramide (homo sapiens) + Flavin adenine dinucleotide oxidized => ceramide (homo sapiens) + Flavin adenine dinucleotide reduced  (cytoplasm)
   Genes: (Degs1) or (Degs1)

12. Sphingolipid long chain base kinase  sphinganine, EC 2.7.1.91
   ATP + Sphinganine => ADP + H+ + Sphinganine 1-phosphate  (cytoplasm)
   Genes: Sphk2

13. Sphingosine-1-phosphate lyase
   H2O + Sphingosine 1-phosphate => Ethanolamine phosphate + H+ + Hexadecanoate (n-C16:0)  (endoplasmic_reticulum)
   Genes: Sgpl1

14. Sphingomyelin phosphodiesterase 3, neutral membrane (neutral sphingomyelinase II)
   H2O + sphingomyelin (homo sapiens) => Choline phosphate + ceramide (homo sapiens) + H+  (lysosome)
   Genes: (Smpd3) or (Smpd3)

15. N-acylsphingosine amidohydrolase
   ceramide (homo sapiens) + H2O => R total + Sphingosine  (lysosome)
   Genes: (Asah1) or (Asah1)

Genes: Kdsr, Asah1, Cerk, Degs1, Sgpp1, Sptlc1, Sptlc2, Sgpl1, Sphk2, Smpd3, Sgms1